39777.9 (emmamglass/PATHGENN): Exchange and demand reactions
Organism: Veillonella atypica
52 reactions.

Boundary reactions, extracellular, both ways: D-Fructose; K+; BIOT; Mg; Adenosine; Ca2+; Tetrathionate; Citrate; Guanosine; Folate; L-Phenylalanine; Deoxycytidine; L-Leucine; Citrulline; Thiamin; L-Alanine; Mn2+; L-Methionine; L-Valine; L-Tryptophan; Na+; Phosphate; Riboflavin; Nicotinamide; Choline; Pyridoxol; PAN; Co2+; L-Histidine; Oxaloacetate; Fe2+; L-Proline; Cl-; H2O; H+; methymenaquinol 7; D-glucose-6-phosphate; Sulfite; L-Arginine; L-Asparagine; L-Aspartate; L-Cysteine; L-Glutamine; L-Glutamate; Glycine; L-Isoleucine; L-Lysine; L-Serine; L-Threonine; L-Tyrosine; D-Glucose.

Boundary reactions, cytosol, leaves the system: Biomass.